Cysteine and methionine metabolism in an organism or community that the file does not name
Subsystem of bin99.mdl (vicru93/Community-scale-metabolic-modelling-in-AD), a genome-scale metabolic model of an organism or community that the file does not name. It holds 16 reactions and 27 genes.
The model file names no subsystems; reactions are grouped by the subsystem or pathway that their identifiers have in BiGG, VMH, KEGG or MetaCyc, so a group may be only a fragment of its pathway.

1. acetyl-CoA:L-serine O-acetyltransferase, EC 2.3.1.30
   Acetyl-CoA + L-Serine → CoA + O-Acetyl-L-serine  (cytosol)
   Genes: bin99.fa_assembly.RAST.CDS.1574 and bin99.fa_assembly.RAST.CDS.892 and bin99.fa_assembly.RAST.CDS.892_mRNA and bin99.fa_assembly.RAST.CDS.1574_mRNA and bin99.fa_assembly.RAST.CDS.895 and bin99.fa_assembly.RAST.CDS.895_mRNA

2. O3-acetyl-L-serine:hydrogen-sulfide 2-amino-2-carboxyethyltransferase, EC 2.5.1.47, 2.5.1.65
   H2S + O-Acetyl-L-serine → Acetate + L-Cysteine  (cytosol)
   Genes: bin99.fa_assembly.RAST.CDS.298 and bin99.fa_assembly.RAST.CDS.1724 and bin99.fa_assembly.RAST.CDS.1724_mRNA and bin99.fa_assembly.RAST.CDS.298_mRNA

3. L-Cysteine:2-oxoglutarate aminotransferase, EC 2.6.1.3, 2.6.1.1
   2-Oxoglutarate + L-Cysteine ⇌ L-Glutamate + Mercaptopyruvate  (cytosol)
   Genes: bin99.fa_assembly.RAST.CDS.1690_mRNA and bin99.fa_assembly.RAST.CDS.1690

4. L-Cysteate:2-oxoglutarate aminotransferase, EC 2.6.1.1
   2-Oxoglutarate + L-Cysteate ⇌ L-Glutamate + 3-Sulfopyruvate  (cytosol)
   Genes: bin99.fa_assembly.RAST.CDS.1690_mRNA and bin99.fa_assembly.RAST.CDS.1690

5. (R)-2-hydroxyacid:NAD+ oxidoreductase, EC 1.1.1.272, 1.1.1.337
   NAD + (2R)-3-Sulfolactate ⇌ NADH + H+ + 3-Sulfopyruvate  (cytosol)
   Genes: bin99.fa_assembly.RAST.CDS.495 and bin99.fa_assembly.RAST.CDS.495_mRNA

6. O-Succinyl-L-homoserine succinate-lyase (adding cysteine), EC 4.2.99.9, 2.5.1.48
   L-Cysteine + O-Succinyl-L-homoserine → Succinate + H+ + (2R)-2-azaniumyl-4-{[(2R)-2-azaniumyl-2-carboxylatoethyl]sulfanyl}butanoate  (cytosol)
   Genes: bin99.fa_assembly.RAST.CDS.494 and bin99.fa_assembly.RAST.CDS.297 and bin99.fa_assembly.RAST.CDS.1280

7. O-acetyl-L-homoserine acetate-lyase (L-homocysteine forming)
   H2S2O3 + O-Acetyl-L-homoserine + trdrd → Acetate + H+ + Sulfite + Homocysteine + trdox  (cytosol)
   Genes: bin99.fa_assembly.RAST.CDS.494 and bin99.fa_assembly.RAST.CDS.297 and bin99.fa_assembly.RAST.CDS.1280

8. 5-Methyltetrahydrofolate:L-homocysteine S-methyltransferase, EC 2.1.1.13
   Homocysteine + 5-Methyltetrahydrofolate ⇌ L-Methionine + Tetrahydrofolate  (cytosol)
   Genes: bin99.fa_assembly.RAST.CDS.1270_mRNA and bin99.fa_assembly.RAST.CDS.1270

9. ATP:L-methionine S-adenosyltransferase, EC 2.5.1.6
   H2O + ATP + L-Methionine → Phosphate + PPi + S-Adenosyl-L-methionine + H+  (cytosol)
   Genes: bin99.fa_assembly.RAST.CDS.736 and bin99.fa_assembly.RAST.CDS.736_mRNA

10. S-adenosyl-L-methionine carboxy-lyase [(5-deoxy-5-adenosyl)(3-aminopropyl)methylsulfonium-forming], EC 4.1.1.50
   S-Adenosyl-L-methionine + H+ → CO2 + S-Adenosylmethioninamine  (cytosol)

11. S-Adenosylmethioninamine:putrescine 3-aminopropyltransferase, EC 2.5.1.16
   S-Adenosylmethioninamine + Putrescine → H+ + 5-Methylthioadenosine + Spermidine  (cytosol)

12. S-adenosyl-L-methionine methylthioadenosine-lyase (1-aminocyclopropane-1-carboxylate-forming), EC 4.4.1.14
   H+ + 5-Methylthioadenosine + 1-Aminocyclopropane-1-carboxylate → S-Adenosyl-L-methionine  (cytosol)

13. O-acetyl-L-homoserine:hydrogen sulfide S-(3-amino-3-carboxypropyl)transferase, EC 4.2.99.10, 2.5.1.49
   H2S + O-Acetyl-L-homoserine → Acetate + Homocysteine  (cytosol)
   Genes: bin99.fa_assembly.RAST.CDS.494 and bin99.fa_assembly.RAST.CDS.297 and bin99.fa_assembly.RAST.CDS.1280

14. S-Adenosyl-L-homocysteine hydrolase, EC 3.3.1.1
   H2O + S-Adenosyl-homocysteine → Homocysteine + Adenosine  (cytosol)
   Genes: bin99.fa_assembly.RAST.CDS.859 and bin99.fa_assembly.RAST.CDS.859_mRNA

15. Succinyl-CoA:L-homoserine O-succinyltransferase, EC 2.3.1.46
   Succinyl-CoA + L-Homoserine → CoA + O-Succinyl-L-homoserine  (cytosol)
   Genes: bin99.fa_assembly.RAST.CDS.1758 and bin99.fa_assembly.RAST.CDS.1883 and bin99.fa_assembly.RAST.CDS.1758_mRNA and bin99.fa_assembly.RAST.CDS.1883_mRNA

16. O4-succinyl-L-homoserine:hydrogen sulfide S-(3-amino-3-carboxypropyl)transferase, EC 2.5.1.-, 2.5.1.48
   H2S + O-Succinyl-L-homoserine → Succinate + Homocysteine  (cytosol)
   Genes: bin99.fa_assembly.RAST.CDS.494 and bin99.fa_assembly.RAST.CDS.297 and bin99.fa_assembly.RAST.CDS.1280

Genes: bin99.fa_assembly.RAST.CDS.1574, bin99.fa_assembly.RAST.CDS.892, bin99.fa_assembly.RAST.CDS.892_mRNA, bin99.fa_assembly.RAST.CDS.1574_mRNA, bin99.fa_assembly.RAST.CDS.895, bin99.fa_assembly.RAST.CDS.895_mRNA, bin99.fa_assembly.RAST.CDS.298, bin99.fa_assembly.RAST.CDS.1724, bin99.fa_assembly.RAST.CDS.1724_mRNA, bin99.fa_assembly.RAST.CDS.298_mRNA, bin99.fa_assembly.RAST.CDS.494, bin99.fa_assembly.RAST.CDS.297, bin99.fa_assembly.RAST.CDS.1280, bin99.fa_assembly.RAST.CDS.736, bin99.fa_assembly.RAST.CDS.736_mRNA, bin99.fa_assembly.RAST.CDS.1690_mRNA, bin99.fa_assembly.RAST.CDS.1690, bin99.fa_assembly.RAST.CDS.1270_mRNA, bin99.fa_assembly.RAST.CDS.1270, bin99.fa_assembly.RAST.CDS.859, bin99.fa_assembly.RAST.CDS.859_mRNA, bin99.fa_assembly.RAST.CDS.495, bin99.fa_assembly.RAST.CDS.495_mRNA, bin99.fa_assembly.RAST.CDS.1758, bin99.fa_assembly.RAST.CDS.1883, bin99.fa_assembly.RAST.CDS.1758_mRNA, bin99.fa_assembly.RAST.CDS.1883_mRNA